Benzoate degradation in an organism or community that the file does not name
Subsystem of unknown_taxon_SEED_model (freiburgermsu/CommScores), a genome-scale metabolic model of an organism or community that the file does not name. It holds 13 reactions and 37 genes.
The model file names no subsystems; reactions are grouped by the subsystem or pathway that their identifiers have in BiGG, VMH, KEGG or MetaCyc, so a group may be only a fragment of its pathway.

1. (S)-3-Hydroxybutanoyl-CoA:NADP+ oxidoreductase (rxn01452_c0), EC 1.1.1.157
   NADPH + H+ + Acetoacetyl-CoA => NADP + (S)-3-Hydroxybutyryl-CoA  (cytosol)
   Genes: RP2_S7_assembly.RAST.CDS.1121 or (RP2_S7_assembly.RAST.CDS.479 or RP2_S7_assembly.RAST.CDS.479_mRNA)

2. 4 hydroxybenzoate NADPH oxygen oxidoreductase 3 hydroxylating (rxn00962_c0), EC 1.14.13.2, 1.14.13.33
   NADPH + O2 + H+ + 4-Hydroxybenzoate => H2O + NADP + Protocatechuate  (cytosol)
   Genes: RP2_S7_assembly.RAST.CDS.4163 or RP2_S7_assembly.RAST.CDS.4163_mRNA

3. Protocatechuate:oxygen 3,4-oxidoreductase (decyclizing) (rxn01192_c0), EC 1.13.11.3
   O2 + Protocatechuate => 2 H+ + 3-Carboxy-cis,cis-muconate  (cytosol)
   Genes: (RP2_S7_assembly.RAST.CDS.528 or RP2_S7_assembly.RAST.CDS.528_mRNA) and (RP2_S7_assembly.RAST.CDS.527 or RP2_S7_assembly.RAST.CDS.527_mRNA)

4. 2-Carboxy-2,5-dihydro-5-oxofuran-2-acetate lyase (decyclizing) (rxn02369_c0), EC 5.5.1.2
   4-Carboxymuconolactone <=> H+ + 3-Carboxy-cis,cis-muconate  (cytosol)
   Genes: RP2_S7_assembly.RAST.CDS.964 or RP2_S7_assembly.RAST.CDS.964_mRNA

5. 4 hydroxy 4 methyl 2 oxoglutarate pyruvate lyase pyruvate forming (rxn00004_c0), EC 4.1.3.17
   Parapyruvate <=> 2 Pyruvate  (cytosol)
   Genes: RP2_S7_assembly.RAST.CDS.2654 or RP2_S7_assembly.RAST.CDS.2654_mRNA

6. 4 carboxy 4 hydroxy 2 oxoadipate oxaloacetate lyase pyruvate forming (rxn00255_c0), EC 4.1.3.17
   4-Carboxy-4-hydroxy-2-oxoadipate <=> Pyruvate + Oxaloacetate  (cytosol)
   Genes: RP2_S7_assembly.RAST.CDS.2654 or RP2_S7_assembly.RAST.CDS.2654_mRNA

7. benzoate 1,2-dioxygenase (rxn03897_c0), EC 1.14.12.10
   NADH + O2 + H+ + Benzoate => NAD + cis-1,2-dihydroxybenzoate  (cytosol)
   Genes: (RP2_S7_assembly.RAST.CDS.640 or RP2_S7_assembly.RAST.CDS.640_mRNA) and (RP2_S7_assembly.RAST.CDS.641 or RP2_S7_assembly.RAST.CDS.641_mRNA)

8. 1R 6S 1 6 dihydroxycyclohexa 2 4 diene 1 carboxylate NAD plus oxidoreductase decarboxylating (rxn00584_c0), EC 1.3.1.25
   NAD + cis-1,2-dihydroxybenzoate => NADH + CO2 + Catechol  (cytosol)
   Genes: RP2_S7_assembly.RAST.CDS.643 or RP2_S7_assembly.RAST.CDS.643_mRNA

9. Catechol:oxygen 1,2-oxidoreductase(decyclizing) (rxn00588_c0), EC 1.13.11.1
   O2 + Catechol => 2 H+ + cis,cis-Muconate  (cytosol)
   Genes: RP2_S7_assembly.RAST.CDS.639 or RP2_S7_assembly.RAST.CDS.639_mRNA

10. 4-Carboxymuconolactone carboxy-lyase (rxn02483_c0), EC 4.1.1.44
   H+ + 4-Carboxymuconolactone => CO2 + 3-oxoadipate-enol-lactone  (cytosol)
   Genes: RP2_S7_assembly.RAST.CDS.4831 or RP2_S7_assembly.RAST.CDS.4831_mRNA or RP2_S7_assembly.RAST.CDS.625 or RP2_S7_assembly.RAST.CDS.625_mRNA or RP2_S7_assembly.RAST.CDS.962 or RP2_S7_assembly.RAST.CDS.962_mRNA

11. 4-Carboxymethylbut-3-en-4-olide enol-lactonohydrolase (rxn02144_c0), EC 3.1.1.24
   H2O + 3-oxoadipate-enol-lactone => H+ + 3-Oxoadipate  (cytosol)
   Genes: RP2_S7_assembly.RAST.CDS.963 or RP2_S7_assembly.RAST.CDS.963_mRNA

12. Succinyl-CoA:3-oxoadipate CoA-transferase (rxn02143_c0), EC 2.8.3.6
   5 H+ + Succinyl-CoA + 3-Oxoadipate <=> Succinate + 3-Oxoadipyl-CoA  (cytosol)
   Genes: ((RP2_S7_assembly.RAST.CDS.1118 or RP2_S7_assembly.RAST.CDS.1118_mRNA) and (RP2_S7_assembly.RAST.CDS.1119 or RP2_S7_assembly.RAST.CDS.1119_mRNA)) or ((RP2_S7_assembly.RAST.CDS.966 or RP2_S7_assembly.RAST.CDS.966_mRNA) and (RP2_S7_assembly.RAST.CDS.967 or RP2_S7_assembly.RAST.CDS.967_mRNA))

13. rxn03898 (rxn03898_c0), EC 1.14.12.10
   NADPH + O2 + H+ + Benzoate => NADP + cis-1,2-dihydroxybenzoate  (cytosol)
   Genes: (RP2_S7_assembly.RAST.CDS.640 or RP2_S7_assembly.RAST.CDS.640_mRNA) and (RP2_S7_assembly.RAST.CDS.641 or RP2_S7_assembly.RAST.CDS.641_mRNA)